output_pathwaytools_CFT073 (PaulineGHG/aucomana): sucrose biosynthesis I (from photosynthesis)
Organism: an organism or community that the file does not name
5 reactions and 7 genes.

1. Fructose-bisphosphate aldolase class II
   β-D-fructose 1,6-bisphosphate <=> glycerone phosphate + D-glyceraldehyde 3-phosphate  (cytosol)
   Genes: (c3503) or (c2623)

2. Glyceraldehyde 3-phosphate dehydrogenase A
   D-glyceraldehyde 3-phosphate + phosphate + NAD+ <=> H+ + 3-phospho-D-glyceroyl phosphate + NADH  (cytosol)
   Genes: (c1843) or (c2184)

3. Phosphoglycerate kinase
   3-phospho-D-glycerate + ATP <=> 3-phospho-D-glyceroyl phosphate + ADP  (cytosol)
   Genes: c3504

4. Fructose-1,6-bisphosphatase
   β-D-fructose 1,6-bisphosphate + H2O => phosphate + β-D-fructofuranose 6-phosphate  (cytosol)
   Genes: c5329

5. Glucose-6-phosphate isomerase
   D-glucopyranose 6-phosphate <=> β-D-fructofuranose 6-phosphate  (cytosol)
   Genes: c4991